Pentose phosphate pathway in Pseudocoprococcus catus
Subsystem of Coprococcus_catus_GD_7_kbase_refined (hzauzqy/Exogenous-Nutrients), a genome-scale metabolic model of Pseudocoprococcus catus. It holds 17 reactions and 20 genes.

1. Deoxyribokinase (DRBK), EC 2.7.1.15
   ATP + 2-deoxy-D-ribose => 2-deoxy-D-ribose 5-phosphate(2-) + ADP + proton  (cytosol)
   Genes: Coprococcus_catus_GD7.fna_assembly.RAST.CDS.2739

2. 2-Deoxy-D-ribose-5-phosphate acetaldehyde-lyase (DRPAr)
   2-deoxy-D-ribose 5-phosphate(2-) <=> Acetaldehyde + Glyceraldehyde 3-phosphate  (cytosol)
   Genes: Coprococcus_catus_GD7.fna_assembly.RAST.CDS.2831 or Coprococcus_catus_GD7.fna_assembly.RAST.CDS.170

3. Transaldolase (TALA), EC 2.2.1.2
   Glyceraldehyde 3-phosphate + Sedoheptulose 7-phosphate <=> D-Erythrose 4-phosphate + D-Fructose 6-phosphate  (cytosol)
   Genes: Coprococcus_catus_GD7.fna_assembly.RAST.CDS.2812

4. Sedoheptulose 1,7-bisphosphate D-glyceraldehyde-3-phosphate-lyase (FBA3), EC 4.1.2, 4.1.2.13
   Sedoheptulose 1,7-bisphosphate <=> Dihydroxyacetone phosphate + D-Erythrose 4-phosphate  (cytosol)
   Genes: Coprococcus_catus_GD7.fna_assembly.RAST.CDS.1357 or Coprococcus_catus_GD7.fna_assembly.RAST.CDS.1293

5. Transketolase (TKT2), EC 2.2.1.1
   D-Erythrose 4-phosphate + D-xylulose 5-phosphate(2-) <=> D-Fructose 6-phosphate + Glyceraldehyde 3-phosphate  (cytosol)
   Genes: Coprococcus_catus_GD7.fna_assembly.RAST.CDS.2516 or Coprococcus_catus_GD7.fna_assembly.RAST.CDS.2517

6. Transketolase (TKT1), EC 2.2.1.1
   alpha-D-Ribose 5-phosphate + D-xylulose 5-phosphate(2-) <=> Glyceraldehyde 3-phosphate + Sedoheptulose 7-phosphate  (cytosol)
   Genes: Coprococcus_catus_GD7.fna_assembly.RAST.CDS.2516 or Coprococcus_catus_GD7.fna_assembly.RAST.CDS.2517

7. ATPSedoheptulose 7-phosphate 1-phosphotransferase (PFK_3), EC 2.7.1, 2.7.1.11
   ATP + Sedoheptulose 7-phosphate => ADP + proton + Sedoheptulose 1,7-bisphosphate  (cytosol)
   Genes: Coprococcus_catus_GD7.fna_assembly.RAST.CDS.184 or Coprococcus_catus_GD7.fna_assembly.RAST.CDS.1303 or Coprococcus_catus_GD7.fna_assembly.RAST.CDS.2915 or Coprococcus_catus_GD7.fna_assembly.RAST.CDS.3007

8. 2-Deoxy-D-Ribose 1-Phosphate 1, 5-Phosphomutase Ec:5.4.2.7 (r0570)
   2-Deoxy-D-ribose 1-phosphate <=> 2-deoxy-D-ribose 5-phosphate(2-)  (cytosol)
   Genes: Coprococcus_catus_GD7.fna_assembly.RAST.CDS.2049

9. 6-Phosphogluconolactonase (PGL), EC 3.1.1.31
   6-phospho-D-glucono-1,5-lactone + Water => 6-Phospho-D-gluconate + proton  (cytosol)
   Genes: Coprococcus_catus_GD7.fna_assembly.RAST.CDS.3415

10. Phosphopentomutase (PPM), EC 5.4.2, 5.4.2.2, 5.4.2.7
   alpha-D-Ribose 1-phosphate <=> alpha-D-Ribose 5-phosphate  (cytosol)
   Genes: Coprococcus_catus_GD7.fna_assembly.RAST.CDS.2049

11. Phosphoribosylpyrophosphate Synthetase (PRPPS), EC 2.7.6.1
   ATP + alpha-D-Ribose 5-phosphate <=> AMP + proton + 5-Phospho-alpha-D-ribose 1-diphosphate  (cytosol)
   Genes: Coprococcus_catus_GD7.fna_assembly.RAST.CDS.1568

12. Ribose-5-Phosphate Isomerase (RPI), EC 5.3.1.6
   alpha-D-Ribose 5-phosphate <=> D-ribulose 5-phosphate(2-)  (cytosol)
   Genes: Coprococcus_catus_GD7.fna_assembly.RAST.CDS.744

13. Ribulose 5-Phosphate 3-Epimerase (RPE), EC 5.1.3.1
   D-ribulose 5-phosphate(2-) <=> D-xylulose 5-phosphate(2-)  (cytosol)
   Genes: Coprococcus_catus_GD7.fna_assembly.RAST.CDS.2542

14. Ribokinase (RBK), EC 2.7.1.15
   ATP + D-ribose => ADP + proton + alpha-D-Ribose 5-phosphate  (cytosol)
   Genes: Coprococcus_catus_GD7.fna_assembly.RAST.CDS.2739

15. D-Ribulokinase (RBK_D)
   ATP + D-ribulose => ADP + proton + D-ribulose 5-phosphate(2-)  (cytosol)
   Genes: Coprococcus_catus_GD7.fna_assembly.RAST.CDS.2810

16. L-ribulokinase (L-ribulose) (RBK_L1), EC 2.7.1.16
   ATP + L-Ribulose => ADP + proton + L-Ribulose 5-phosphate  (cytosol)
   Genes: Coprococcus_catus_GD7.fna_assembly.RAST.CDS.2810

17. Xylulokinase (XYLK), EC 2.7.1.17
   ATP + D-xylulose => ADP + proton + D-xylulose 5-phosphate(2-)  (cytosol)
   Genes: Coprococcus_catus_GD7.fna_assembly.RAST.CDS.1036 or Coprococcus_catus_GD7.fna_assembly.RAST.CDS.2815

Genes: Coprococcus_catus_GD7.fna_assembly.RAST.CDS.2739, Coprococcus_catus_GD7.fna_assembly.RAST.CDS.2831, Coprococcus_catus_GD7.fna_assembly.RAST.CDS.170, Coprococcus_catus_GD7.fna_assembly.RAST.CDS.1357, Coprococcus_catus_GD7.fna_assembly.RAST.CDS.1293, Coprococcus_catus_GD7.fna_assembly.RAST.CDS.184, Coprococcus_catus_GD7.fna_assembly.RAST.CDS.1303, Coprococcus_catus_GD7.fna_assembly.RAST.CDS.2915, Coprococcus_catus_GD7.fna_assembly.RAST.CDS.3007, Coprococcus_catus_GD7.fna_assembly.RAST.CDS.3415, Coprococcus_catus_GD7.fna_assembly.RAST.CDS.2049, Coprococcus_catus_GD7.fna_assembly.RAST.CDS.1568, Coprococcus_catus_GD7.fna_assembly.RAST.CDS.2810, Coprococcus_catus_GD7.fna_assembly.RAST.CDS.2542, Coprococcus_catus_GD7.fna_assembly.RAST.CDS.744, Coprococcus_catus_GD7.fna_assembly.RAST.CDS.2812, Coprococcus_catus_GD7.fna_assembly.RAST.CDS.2516, Coprococcus_catus_GD7.fna_assembly.RAST.CDS.2517, Coprococcus_catus_GD7.fna_assembly.RAST.CDS.1036, Coprococcus_catus_GD7.fna_assembly.RAST.CDS.2815